R_gnavus (DriesClose/Validation-PaRMMoSaHN): Exchange and demand reactions
Organism: an organism or community that the file does not name
178 reactions.

Boundary reactions, extracellular space, leaves the system: TRHL; Taurocholate; Taurine; Cholate; Glycochenodeoxycholate; Chenodiol; Taurochenodeoxycholate; Glycocholate; L-Glutamate; L-Lysine; L-Aspartate; L-Glutamine; Ornithine; Choline; D-Ribose; Galactose; Putrescine; Xylose; Maltose; Nitrate; L-Arabinose; Spermidine; H2S2O3; BET; Vitamin B12; Ferrichrome; Uracil; Cytidine; XAN; Guanosine; L-Malate; Citrate; L-Alanine; BIOT; Inosine; Adenosine; N-Acetyl-D-glucosamine; L-Asparagine; CELB; Formate; D-Fructose; Fumarate; GLUM; GLCN; LACT; Amylotriose; D-Mannose; Molybdate; Nitrite; Propionate; PPi; Puromycin; L-Rhamnose; Salicin; Succinate; Sucrose; Xanthosine; Butyrate; Ribitol; L-Fucose; Cyanate; Deoxyguanosine; Decanoate; ddca; Myristic acid; tetradecenoate; Palmitate; hexadecenoate; ocdca; octadecenoate; Hexanoate; octanoate; D-Galactonate; Hg2+; L-Idonate; kdo2-lipid a; Maltotetraose; Pb; D-Arabinose; Maltoheptaose; Maltodextrin; Itaconate; GABA; D-Mannitol; Stachyose; Oxalate; (2,1-beta-D-fructan); Deoxycholate; beta-Lactose; Lacto-N-biose; Folate; Maltotridecaose-e0; Maltooctaose-e0; Maltohexaose-e0; Maltoundecaose-e0; starch (n=27, 3xalpha1-6, 23xalpha1-4)-e0; starch (n=19, 3xalpha1-6, 15xalpha1-4)-e0; N-Acetyl-D-chondrosamine; 3alpha,12alpha-Dihydroxy-7-oxo-5beta-cholanate; Ursocholate; (5beta,7alpha,12alpha)-7,12-dihydroxy-3-oxocholan-24-oate; (3beta,5beta,7alpha,12alpha)-3,7,12-trihydroxycholan-24-oate; Ursodiol; (3alpha,5beta)-3-hydroxy-7-oxocholan-24-oate; 6-deoxy-6-sulfo-D-glucopyranose; (S)-2,3-Dihydroxypropane-1-sulfonate-e0; Cellotetraose; Cellulose-e0; Xylan-b-1-4-e0; CO2; O2; 5-Methylthio-D-ribose; Urea; (R)-1,2-Propanediol; 1,2-Propanediol; Acetaldehyde; HCN; DMSO; Methyl sulfide; Ethanol; Formaldehyde; D-Glyceraldehyde; H2O2; H2S; H2; indol; Nitrous oxide; NO; Propanal; (CH3)3NO; MTTL; Methane; CO; Methanol; N2; hn; n-Butanol; Acetone; 1,3-Propanediol.
Boundary reactions, extracellular space, both ways: H2O; Glycine; Phosphate; D-Glucose; Heme; Mn2+; Zn2+; Sulfate; L-Arginine; L-Histidine; L-Proline; Co2+; L-Valine; L-Threonine; Ni2+; Thiamin; fe3; H+; Na+; L-Methionine; L-Cysteine; L-Isoleucine; L-Tyrosine; L-Serine; NH3; Ca2+; Cd2+; Cu2+; Fe2+; K+; L-Tryptophan; L-Ascorbate; Cl-; Mg; Acetate; L-Phenylalanine; GSH.
Boundary reactions, cytosol, leaves the system: p-Cresol; Biomass.